One subsystem of ARA (lmarmiesse/TIMViz), a genome-scale metabolic model of Arabidopsis thaliana: 11 reactions and 12 genes.

- oxygen + 2-oxoglutarate + gibberellin A4 => succinate + GA34 + CO2 in the cytosol. RXN-6550, encoded by GQT-1819 or GA2OX6 or GA2OX4 or ATGA2OX1 or GA2OX2 or ATGA2OX3.
- oxygen + 2-oxoglutarate + GA34 => H+ + succinate + H2O + GA34-catabolite + CO2 in the cytosol. RXN-292, encoded by GQT-1819 or GA2OX2 or ATGA2OX3.
- 2 H+ + oxygen + 2-oxoglutarate + GA44 => succinate + GA98 + CO2 in the cytosol. RXN-886, no gene assigned.
- oxygen + 2-oxoglutarate + GA53 => succinate + GA97 + CO2 in the cytosol. RXN-991, encoded by AT3G47190 or GA2OX8 or GA2OX7.
- oxygen + 2-oxoglutarate + gibberellin A9 => succinate + GA51 + CO2 in the cytosol. RXN-171, encoded by GA2OX6 or GA2OX4 or ATGA2OX3 or GA2OX2 or ATGA2OX1.
- oxygen + GA51 + 2-oxoglutarate => H+ + H2O + succinate + GA51-catabolite + CO2 in the cytosol. RXN-172, encoded by GA2OX2.
- oxygen + 2-oxoglutarate + gibberellin A12 => succinate + GA110 + CO2 in the cytosol. RXN-947, encoded by AT3G47190 or GA2OX8 or GA2OX7.
- oxygen + 2-oxoglutarate + gibberellin A20 => succinate + GA29 + CO2 in the cytosol. RXN-113, encoded by GQT-1819 or GA2OX6 or GA2OX4 or ATGA2OX3 or GA2OX2 or ATGA2OX1.
- oxygen + GA29 + 2-oxoglutarate => H+ + succinate + H2O + GA29-catabolite + CO2 in the cytosol. RXN-114, no gene assigned.
- oxygen + 2-oxoglutarate + gibberellin A1 => succinate + gibberellin A8 + CO2 in the cytosol. RXN-115 (EC 1.14.11.13), encoded by GA2OX7 or GA2OX8 or AT5G58660 or GQT-1819 or GQT-198 or GQT-197 or GA2OX6 or GA2OX4 or ATGA2OX3 or GA2OX2 or ATGA2OX1.
- oxygen + 2-oxoglutarate + gibberellin A8 => H+ + succinate + H2O + GA8-catabolite + CO2 in the cytosol. RXN-118, encoded by ATGA2OX3.

Genes: GQT-1819, GA2OX6, GA2OX4, ATGA2OX1, GA2OX2, ATGA2OX3, AT3G47190, GA2OX8, GA2OX7, AT5G58660, GQT-198, GQT-197

Subsystem: gibberellin inactivation I (2beta-hydroxylation)